One subsystem of Alcanivorax-pacificus (paromita98/RECONSTRUCTION-OF-GENOME-SCALE-METABOLIC-MODEL), a genome-scale metabolic model of Isoalcanivorax pacificus: 4 reactions and 1 gene.

1. 4-Oxalocrotonate carboxy-lyase, EC 4.1.1.77
   H+ + 4-Oxalocrotonate → CO2 + Oxopent-4-enoate  (cytosol)
   Genes: NZ_CP004387_1_1560588_1561370

2. 2-Oxo-5-methyl-cis-muconate carboxy-lyase, EC 4.1.1.77
   H+ + 2-Oxo-5-methyl-cis-muconate → CO2 + 2-Hydroxy-cis-hex-2,4-dienoate  (cytosol)
   Genes: NZ_CP004387_1_1560588_1561370

3. 4-oxalocrotonate tautomerase, EC 5.3.2.6
   2-Hydroxymuconate → (2Z)-5-oxohex-2-enedioate  (cytosol)

4. 4-oxalocrotonate carboxy-lyase, EC 4.1.1.77
   H+ + (2Z)-5-oxohex-2-enedioate → CO2 + 2-keto-4-pentenoate  (cytosol)
   Genes: NZ_CP004387_1_1560588_1561370

Subsystem: orthanilate degradation